KBase model GCF_000023445.1: Phenylalanine, tyrosine and tryptophan biosynthesis
Organism: Maridesulfovibrio salexigens DSM 2638
19 reactions and 20 genes.
The model file names no subsystems; reactions are grouped by the subsystem or pathway that their identifiers have in BiGG, VMH, KEGG or MetaCyc, so a group may be only a fragment of its pathway.

1. ATP:shikimate 3-phosphotransferase (rxn01739_c0), EC 2.7.1.71
   ATP + Shikimate <-> ADP + H+ + 3-phosphoshikimate  (cytosol)
   Genes: DESAL_RS05315 and DESAL_RS03190

2. Phosphoenolpyruvate:3-phosphoshikimate 5-O-(1-carboxyvinyl)-transferase (rxn02476_c0), EC 2.5.1.19
   Phosphoenolpyruvate + 3-phosphoshikimate <-> Phosphate + 5-O--1-Carboxyvinyl-3-phosphoshikimate  (cytosol)
   Genes: DESAL_RS15525

3. 5-O-(1-Carboxyvinyl)-3-phosphoshikimate phosphate-lyase (chorismate-forming) (rxn01255_c0), EC 4.2.3.5
   5-O--1-Carboxyvinyl-3-phosphoshikimate -> Phosphate + Chorismate  (cytosol)
   Genes: DESAL_RS05320

4. Chorismate pyruvate-lyase (amino-accepting) (rxn00727_c0), EC 4.1.3.27
   L-Glutamine + Chorismate -> Pyruvate + L-Glutamate + H+ + Anthranilate  (cytosol)
   Genes: DESAL_RS15515 and DESAL_RS15510

5. N-(5-Phospho-D-ribosyl)anthranilate:pyrophosphate phosphoribosyl-transferase (rxn00791_c0), EC 2.4.2.18
   Anthranilate + PRPP -> PPi + H+ + N-5-phosphoribosyl-anthranilate  (cytosol)
   Genes: DESAL_RS15505

6. N-(5-Phospho-beta-D-ribosyl)anthranilate ketol-isomerase (rxn02508_c0), EC 5.3.1.24
   N-5-phosphoribosyl-anthranilate <-> 1-(2-carboxyphenylamino)-1-deoxyribulose 5-phosphate  (cytosol)
   Genes: DESAL_RS15495

7. 1-(2-Carboxyphenylamino)-1-deoxy-D-ribulose-5-phosphate carboxy-lyase(cyclizing) (rxn02507_c0), EC 4.1.1.48
   H+ + 1-(2-carboxyphenylamino)-1-deoxyribulose 5-phosphate -> H2O + CO2 + Indoleglycerol phosphate  (cytosol)
   Genes: DESAL_RS15500

8. (1S,2R)-1-C-(indol-3-yl)glycerol 3-phosphate D-glyceraldehyde-3-phosphate-lyase (rxn01682_c0), EC 4.1.2.8, 4.2.1.20
   Indoleglycerol phosphate <-> Glyceraldehyde3-phosphate + indol  (cytosol)
   Genes: DESAL_RS15485 and DESAL_RS15490

9. L-serine hydro-lyase (adding indole; L-tryptophan-forming) (rxn00474_c0), EC 4.2.1.122, 4.2.1.20
   L-Serine + indol -> H2O + L-Tryptophan  (cytosol)
   Genes: DESAL_RS15485 and DESAL_RS15490

10. chorismate pyruvate-lyase (amino-accepting; anthranilate-forming) (rxn00726_c0), EC 4.1.3.27
   NH3 + Chorismate -> H2O + Pyruvate + H+ + Anthranilate  (cytosol)
   Genes: DESAL_RS15515 and DESAL_RS15510

11. Chorismate pyruvatemutase (rxn01256_c0), EC 5.4.99.5
   Chorismate -> Prephenate  (cytosol)

12. Prephenate:NAD+ oxidoreductase(decarboxylating) (rxn01268_c0), EC 1.3.1.12
   NAD + Prephenate -> NADH + CO2 + p-hydroxyphenylpyruvate  (cytosol)
   Genes: DESAL_RS15520

13. Prephenate:NADP+ oxidoreductase(decarboxylating) (rxn01269_c0), EC 1.3.1.13
   NADP + Prephenate -> NADPH + CO2 + p-hydroxyphenylpyruvate  (cytosol)
   Genes: DESAL_RS15520

14. prephenate hydro-lyase (decarboxylating; phenylpyruvate-forming) (rxn01000_c0), EC 4.2.1.51, 4.2.1.91
   H+ + Prephenate -> H2O + CO2 + Phenylpyruvate  (cytosol)
   Genes: DESAL_RS15530 or DESAL_RS09555

15. L-arogenate:2-oxoglutarate aminotransferase (rxn01270_c0), EC 2.6.1.57, 2.6.1.78
   Oxaloacetate + Pretyrosine <-> L-Aspartate + Prephenate  (cytosol)
   Genes: DESAL_RS17390

16. Shikimate:NADP+ 3-oxidoreductase (rxn01740_c0), EC 1.1.1.25, 1.1.1.282
   NADP + Shikimate <-> NADPH + H+ + 3-Dehydroshikimate  (cytosol)
   Genes: DESAL_RS19455

17. Phosphoenolpyruvate:D-erythrose-4-phosphate C-(1-carboxyvinyl)transferase (phosphate hydrolysing, 2-carboxy-2-oxoethyl-forming) (rxn01332_c0), EC 2.5.1.54, 4.1.2.15
   H2O + Phosphoenolpyruvate + D-Erythrose4-phosphate -> Phosphate + DAHP  (cytosol)
   Genes: DESAL_RS04025

18. 2-Dehydro-3-deoxy-D-arabino-heptonate 7-phosphate phosphate-lyase (cyclyzing) (rxn02212_c0), EC 4.2.3.4
   DAHP -> Phosphate + 5-Dehydroquinate  (cytosol)
   Genes: DESAL_RS04030 or DESAL_RS15535

19. 3-Dehydroquinate hydro-lyase (rxn02213_c0), EC 4.2.1.10
   5-Dehydroquinate -> H2O + 3-Dehydroshikimate  (cytosol)
   Genes: DESAL_RS09490

Genes: DESAL_RS15485, DESAL_RS15490, DESAL_RS05315, DESAL_RS03190, DESAL_RS15520, DESAL_RS04030, DESAL_RS15535, DESAL_RS15515, DESAL_RS15510, DESAL_RS19455, DESAL_RS15530, DESAL_RS09555, DESAL_RS05320, DESAL_RS17390, DESAL_RS15495, DESAL_RS15505, DESAL_RS15525, DESAL_RS09490, DESAL_RS04025, DESAL_RS15500